D-Glutamine and D-glutamate metabolism in Barnesiella intestinihominis (metagenomic species pangenome msp_0059)
Subsystem of Gut microbiome atlas model msp_0059, a genome-scale metabolic model of Barnesiella intestinihominis (metagenomic species pangenome msp_0059). It holds 4 reactions.
The model file names no subsystems; reactions are grouped by the subsystem or pathway that their identifiers have in BiGG, VMH, KEGG or MetaCyc, so a group may be only a fragment of its pathway.

1. L-Glutamate racemase (rxn00193), EC 5.1.1.3
   L-Glutamate ⇌ D-Glutamate  (cytosol)

2. UDP-N-acetylmuramoyl-L-alanine:D-glutamate ligase(ADP-forming) (rxn02008), EC 6.3.2.9
   ATP + D-Glutamate + UDP-N-acetylmuramoyl-L-alanine → ADP + Phosphate + H+ + UDP-N-acetylmuramoyl-L-alanyl-D-glutamate  (cytosol)

3. D-Glutamine amidohydrolase (rxn01153), EC 3.5.1.2, 3.5.1.35, 3.5.1.38
   H2O + D-Glutamine → NH3 + D-Glutamate  (cytosol)

4. UDP-N-acetylmuramate:L-alanine ligase (ADP-forming) (rxn02286), EC 6.3.2.8
   ATP + L-Alanine + UDP-MurNAc → ADP + Phosphate + H+ + UDP-N-acetylmuramoyl-L-alanine  (cytosol)